ecoli_k12-draft (kshitijtandon/fisabio-gapseq-workshop): succinate to chytochrome c oxidase via cytochrome c6
Organism: an organism or community that the file does not name
7 reactions and 7 genes.

- 4 H+ + O2 + 4 Cytochrome c2+ => 2 H2O + 4 Cytochrome c3+ in the cytosol. Ferrocytochrome-c:oxygen oxidoreductase (EC 1.9.3.1), encoded by NP_414965.1.
- Fumarate + Menaquinol 8 => Succinate + Menaquinone 8 in the cytosol. fumarate reductase (EC 1.3.5.1), encoded by (NP_415251.1 or NP_415252.1 or NP_418578.1) and NP_418575.1 and NP_418576.1.
- Succinate + Ubiquinone-8 => Fumarate + Ubiquinol-8 in the cytosol. fumarate reductase complex (i.e. FRD, involved in anaerobic respiration, repressed in aerobic respiration) (EC 1.3.5.1), encoded by (NP_415251.1 or NP_415252.1 or NP_417069.1 or NP_418578.1) and NP_418575.1 and NP_418576.1.
- Fumarate + 2-Demethylmenaquinol 8 => Succinate + 2-Demethylmenaquinone 8 in the cytosol. fumarate reductase (EC 1.3.5.1), encoded by (NP_415251.1 or NP_415252.1 or NP_418578.1) and NP_418575.1 and NP_418576.1.
- Succinate + Ubiquinone-6 => Fumarate + Ubiquinol-6 in the cytosol. Succinic dehydrogenase (EC 1.3.5.1), encoded by (NP_415251.1 or NP_415252.1 or NP_417069.1 or NP_418578.1) and NP_418575.1 and NP_418576.1.
- Fumarate [cytosol] + mql7 [extracellular space] <=> Succinate [cytosol] + Menaquinone 7 [extracellular space]. succinate dehydrogenase (menaquinol 7:0 proton) (EC 1.3.5.1), encoded by (NP_415251.1 or NP_415252.1 or NP_418578.1) and NP_418575.1 and NP_418576.1.
- Fumarate [cytosol] + methymenaquinol 7 [extracellular space] => Succinate [cytosol] + methylmenaquinone 7 [extracellular space]. succinate dehydrogenase (methylmenaquinol 7: 0proton) (EC 1.3.5.1), encoded by (NP_415251.1 or NP_415252.1 or NP_418578.1) and NP_418575.1 and NP_418576.1.

Genes: NP_414965.1, NP_415251.1, NP_415252.1, NP_418578.1, NP_418575.1, NP_418576.1, NP_417069.1